One subsystem of Path2Models BMID000000141210, a genome-scale metabolic model of Fibrobacter succinogenes (strain ATCC 19169 / S85): 14 reactions and 17 genes.
The model assigns no subsystems; reactions are grouped by the KEGG pathway of their KEGG reaction, so a group may be only a fragment of its pathway. Arrows are two-way because the pipeline did not curate directions.

1. alpha-D-Glucose 6-phosphate ketol-isomerase, EC 5.3.1.9
   beta-D-fructofuranose 6-phosphate(2-) <=> alpha-D-glucose 6-phosphate(2-)  (intracellular)
   Genes: Fisuc_1204

2. ATP:alpha-D-glucose 6-phosphotransferase, EC 2.7.1.1, 2.7.1.2
   H(+) + alpha-D-glucose 6-phosphate(2-) + ADP <=> ATP + alpha-D-glucose  (intracellular)
   Genes: Fisuc_1107

3. D-Glucoside glucohydrolase, EC 3.2.1.21
   H2O + D-glucoside <=> a primary alcohol + alpha-D-glucose  (intracellular)
   Genes: Fisuc_2065

4. maltose glucohydrolase, EC 3.2.1.20
   maltose + H2O <=> 2 alpha-D-glucose  (intracellular)
   Genes: Fisuc_0860

5. alpha-D-Glucose 6-phosphate phosphohydrolase, EC 3.1.3.9
   H2O + alpha-D-glucose 6-phosphate(2-) <=> phosphate + alpha-D-glucose  (intracellular)
   Genes: Fisuc_1107

6. UDP-glucose:NAD+ 6-oxidoreductase, EC 1.1.1.22
   H2O + UDP-D-glucose(2-) + 2 NAD(+) <=> 3 H(+) + 2 NADH(2-) + UDP-alpha-D-glucuronate(3-)  (intracellular)
   Genes: Fisuc_0961 or Fisuc_0997

7. ATP:alpha-D-glucose-1-phosphate adenylyltransferase, EC 2.7.7.27
   H(+) + ATP + alpha-D-glucose 1-phosphate(2-) <=> diphosphate(3-) + ADP-D-glucose  (intracellular)
   Genes: Fisuc_2875

8. ADP-glucose:1,4-alpha-D-glucan 4-alpha-D-glucosyltransferase, EC 2.4.1.21
   linear maltodextrin + ADP <=> ADP-D-glucose + linear maltodextrin  (intracellular)
   Genes: Fisuc_2067

9. 1,4-alpha-D-Glucan:1,4-alpha-D-glucan 6-alpha-D-(1,4-alpha-D-glucano)-transferase, EC 2.4.1.18
   linear maltodextrin <=> starch  (intracellular)
   Genes: Fisuc_3103

10. 1,4-alpha-D-Glucan:orthophosphate alpha-D-glucosyltransferase, EC 2.4.1.1
   linear maltodextrin + alpha-D-glucose 1-phosphate(2-) <=> starch + phosphate  (intracellular)
   Genes: Fisuc_2097

11. 1,4-alpha-D-Glucan:1,4-alpha-D-glucan 4-alpha-D-glycosyltransferase, EC 2.4.1.25
   maltose <=> D-glucopyranose + linear maltodextrin  (intracellular)
   Genes: Fisuc_0860

12. 1,4-beta-D-Glucan glucohydrolase, EC 3.2.1.21
   H2O + Cellulose <=> beta-D-glucose + Cellulose  (intracellular)
   Genes: Fisuc_2065

13. cellobiose glucohydrolase, EC 3.2.1.21
   H2O + cellobiose <=> 2 beta-D-glucose  (intracellular)
   Genes: Fisuc_2065

14. 1,4-(1,3;1,4)-beta-D-Glucan 4-glucanohydrolase, EC 3.2.1.4, 3.2.1.91
   H2O + Cellulose <=> cellobiose + Cellulose  (intracellular)
   Genes: Fisuc_1224 or Fisuc_1523 or Fisuc_1531 or Fisuc_1859 or Fisuc_1860 or Fisuc_2011 or Fisuc_2364

Subsystem: Starch and sucrose metabolism